Cobalamin transport and metabolism - Acinetobacter baumannii AbH12O-A2
KEGG pathway abk04980
Organism: Acinetobacter baumannii AbH12O-A2 (Prokaryotes > Bacteria > other Gammaproteobacteria > Acinetobacter)
Derived from the reference map by orthology, which does not show that the pathway is active here.
Class: Organismal Systems > Digestive system

## Interactions and regulation (reference wiring, genes placed by orthology)
* Key: -> activation, -| inhibition, => induced expression, =| repressed expression, --- binding, -+- dissociation, ..> indirect effect, -/- lost interaction, ... state change.
* LX00_15700 [MMAB] -> Cob(II)alamin (binding/association)

## Genes
* LX00_15700: ATP--cobalamin adenosyltransferase [K00798; EC 2.5.1.17]
* LX00_04885: methionine synthase [K00548; EC 2.1.1.13]
